Organism: Shewanella denitrificans (strain OS217 / ATCC BAA-1090 / DSM 15013)
Category: Metabolite Pathway / Metabolic
Propagated by homology from SMP0641347

Summary
Phospholipids are membrane components in E. coli. The major phospholipids of E. coli are phosphatidylethanolamine, phosphatidylglycerol, and cardiolipin. All phospholipids contain sn-glycerol-3-phosphate esterified with fatty acids at the sn-1 and sn-2 positions. The reaction starts from a glycerone phosphate (dihydroxyacetone phosphate) produced in glycolysis. The glycerone phosphate is transformed into an sn-glycerol 3-phosphate (glycerol 3 phosphate) by NADPH-driven glycerol-3-phosphate dehydrogenase. sn-Glycerol 3-phosphate is transformed to a 1-acyl-sn-glycerol 3-phosphate (lysophosphatidic acid). This can be achieved by an sn-glycerol-3-phosphate acyltransferase that interacts either with a long-chain acyl-CoA or with an acyl-[acp]. The 1-acyl-sn-glycerol 3-phosphate is transformed into a 1,2-diacyl-sn-glycerol 3-phosphate (phosphatidic acid) through a 1-acylglycerol-3-phosphate O-acyltransferase. This compound is then converted into a CPD-diacylglycerol through a CTP phosphatidate cytididyltransferase. CPD-diacylglycerol can be transformed either into an L-1-phosphatidylserine or an L-1-phosphatidylglycerol-phosphate through a phosphatidylserine synthase or a phosphatidylglycerophosphate synthase, respectively. The L-1-phosphatidylserine transforms into L-1-phosphatidylethanolamine through a phosphatidylserine decarboxylase. On the other hand, L-1-phosphatidylglycerol-phosphate gets transformed into an L-1-phosphatidyl-glycerol through a phosphatidylglycerophosphatase. These 2 products combine to produce a cardiolipin and an ethanolamine. The L-1 phosphatidyl-glycerol can also interact with cardiolipin synthase resulting in a glycerol and a cardiolipin.

Pathway: Cardiolipin Biosynthesis CL(10:0(3-OH)/12:0(3-OH)/10:0(3-OH)/12:0(3-OH)) (SMP0676833)